Fatty acid elongation in an organism or community that the file does not name
Subsystem of 0349f526-7816-4a7d-9967-1f75dd9ff00a (blhansen/GEM_method_review), a genome-scale metabolic model of an organism or community that the file does not name. It holds 9 reactions and 7 genes.
The model file names no subsystems; reactions are grouped by the subsystem or pathway that their identifiers have in BiGG, VMH, KEGG or MetaCyc, so a group may be only a fragment of its pathway.

1. palmitoyl-CoA desaturase (n-C16:0CoA -> n-C16:1CoA)
   H+ + NADH(2-) + dioxygen + palmitoyl-CoA(4-) → 2 H2O + (E)-hexadec-2-enoyl-CoA(4-) + NAD(1-)  (cytoplasm)
   Genes: HGNC:10571

2. stearoyl-CoA desaturase (n-C18:0CoA -> n-C18:1CoA)
   H+ + NADH(2-) + dioxygen + stearoyl-CoA(4-) → 2 H2O + NAD(1-) + oleoyl-CoA(4-)  (cytoplasm)
   Genes: HGNC:10571

3. stearoyl-CoA desaturase (n-C18:0CoA -> n-C18:1CoA)
   H+ + NADH(2-) + dioxygen + stearoyl-CoA(4-) → 2 H2O + NAD(1-) + (11E)-octadecenoyl-CoA(4-)  (cytoplasm)
   Genes: HGNC:10571

4. stearoyl-CoA desaturase (n-C18:0CoA -> n-C18:1CoA)
   H+ + NADH(2-) + dioxygen + stearoyl-CoA(4-) → 2 H2O + NAD(1-) + trans-2-octadecenoyl-CoA  (cytoplasm)
   Genes: HGNC:10571

5. fatty acyl-CoA desaturase (n-C18:2CoA -> n-C18:3CoA)
   H+ + linoleoyl-CoA + NADH(2-) + dioxygen → 2 H2O + gamma-linolenoyl-CoA(4-) + NAD(1-)  (cytoplasm)
   Genes: HGNC:3574 or HGNC:3575

6. fatty-acyl-CoA elongation (n-C18:3CoA)
   5 H+ + gamma-linolenoyl-CoA(4-) + malonyl-CoA(5-) + 4 NADPH(4-) + dioxygen → CO2 + coenzyme A(4-) + all-cis-icosa-8,11,14-trienoyl-CoA + 3 H2O + 4 NADP(3-)  (cytoplasm)
   Genes: HGNC:14415 or HGNC:14416 or HGNC:15829 or HGNC:21308

7. fatty acyl-CoA desaturase (n-C22:4CoA -> n-C22:5CoA)
   (7Z,10Z,13Z,16Z)-docosatetraenoyl-CoA(4-) + H+ + NADH(2-) + dioxygen → docosa-4,7,10,13,16-pentaenoyl coenzyme A + 2 H2O + NAD(1-)  (peroxisome)

8. fatty acyl-CoA desaturase (n-C22:5CoA -> n-C22:6CoA)
   (7Z,10Z,13Z,16Z,19Z)-docosapentaenoyl-CoA(4-) + H+ + NADH(2-) + dioxygen → docosahexaenoyl-CoA(4-) + 2 H2O + NAD(1-)  (peroxisome)

9. fatty-acyl-CoA elongation (n-C20:4CoA)
   arachidonoyl-CoA(4-) + 5 H+ + malonyl-CoA(5-) + 4 NADPH(4-) + dioxygen → (7Z,10Z,13Z,16Z)-docosatetraenoyl-CoA(4-) + CO2 + coenzyme A(4-) + 3 H2O + 4 NADP(3-)  (cytoplasm)
   Genes: HGNC:14415 or HGNC:14416 or HGNC:15829 or HGNC:21308